Lactobacillus ruminis S23 (Tjmoutinho/Lactobacillus): Purine metabolism
Organism: Ligilactobacillus ruminis S23
39 reactions and 37 genes.
The model file names no subsystems; reactions are grouped by the subsystem or pathway that their identifiers have in BiGG, VMH, KEGG or MetaCyc, so a group may be only a fragment of its pathway.

- H2O + ATP → ADP + Phosphate + H+ in the cytosol. ATP phosphohydrolase (protein-secreting) (EC 3.6.1.15, 3.6.1.3, 3.6.1.5), encoded by 1402207_._4_._peg_._147 or 1402207_._4_._peg_._2042.
- H2O + Guanosine 3',5'-bis(diphosphate) → PPi + GDP in the cytosol. guanosine-3',5'-bis(diphosphate) 3'-diphosphohydrolase (EC 3.1.7.2), encoded by 1402207_._4_._peg_._79.
- ATP + AMP + H+ ⇌ 2 ADP in the cytosol. ATP:AMP phosphotransferase (EC 2.7.4.3), encoded by 1402207_._4_._peg_._1830.
- GTP + trdrd → H2O + dGTP + trdox in the cytosol. 2'-Deoxyguanosine 5'-triphosphate:oxydized-thioredoxin 2'-oxidoreductase (EC 1.17.4.2), encoded by 1402207_._4_._peg_._511.
- H2O + dGTP ⇌ Deoxyguanosine + Triphosphate in the cytosol. dGTP triphosphohydrolase (EC 3.1.5.1), encoded by 1402207_._4_._peg_._2077.
- ATP + Deoxyguanosine ⇌ ADP + H+ + dGMP in the cytosol. ATP:deoxyguanosine 5'-phosphotransferase (EC 2.7.1.113), encoded by ((1402207_._4_._peg_._2022 or 1402207_._4_._peg_._467) and (1402207_._4_._peg_._2022 or 1402207_._4_._peg_._467)) or (1402207_._4_._peg_._2022 or 1402207_._4_._peg_._467).
- ATP + H+ + dGMP ⇌ ADP + dGDP in the cytosol. ATP:(d)GMP phosphotransferase (EC 2.7.4.12, 2.7.4.8), encoded by 1402207_._4_._peg_._58 or 1402207_._4_._peg_._58.
- H2O + Adenosine ⇌ D-Ribose + Adenine in the cytosol. Adenosine ribohydrolase (EC 3.2.2.1, 3.2.2.7, 3.2.2.8), encoded by 1402207_._4_._peg_._1077 or 1402207_._4_._peg_._388 or 1402207_._4_._peg_._880.
- H2O + Xanthosine ⇌ D-Ribose + XAN in the cytosol. Xanthosine ribohydrolase (EC 3.2.2.1, 3.2.2.8), encoded by 1402207_._4_._peg_._1077 or 1402207_._4_._peg_._388 or 1402207_._4_._peg_._880.
- H2O + Inosine ⇌ D-Ribose + HYXN in the cytosol. Inosine ribohydrolase (EC 3.2.2.1, 3.2.2.2, 3.2.2.8), encoded by 1402207_._4_._peg_._1077 or 1402207_._4_._peg_._388 or 1402207_._4_._peg_._880.
- H2O + Guanosine ⇌ D-Ribose + Guanine in the cytosol. Guanosine ribohydrolase (EC 3.2.2.1, 3.2.2.8), encoded by 1402207_._4_._peg_._1077 or 1402207_._4_._peg_._388 or 1402207_._4_._peg_._880.
- PRPP + Guanine → PPi + H+ + GMP in the cytosol. GMP:diphosphate 5-phospho-alpha-D-ribosyltransferase (EC 2.4.2.22, 2.4.2.7, 2.4.2.8), encoded by 1402207_._4_._peg_._1225.
- NADPH + 2 H+ + GMP → NADP + NH3 + IMP in the cytosol. inosine-5'-phosphate:NADP+ oxidoreductase (aminating) (EC 1.6.6.8, 1.7.1.7), encoded by 1402207_._4_._peg_._322.
- GTP + L-Aspartate + IMP → Phosphate + GDP + 2 H+ + Adenylosuccinate in the cytosol. IMP:L-aspartate ligase (GDP-forming) (EC 6.3.4.4), encoded by 1402207_._4_._peg_._1055.
- Adenylosuccinate ⇌ AMP + Fumarate in the cytosol. N6-(1,2-dicarboxyethyl)AMP AMP-lyase (fumarate-forming) (EC 4.3.2.2), encoded by 1402207_._4_._peg_._464 or 1402207_._4_._peg_._464.
- SAICAR ⇌ H+ + Fumarate + AICAR in the cytosol. 1-(5'-Phosphoribosyl)-5-amino-4-(N-succinocarboxamide)-imidazole AMP-lyase (EC 4.3.2.2), encoded by 1402207_._4_._peg_._464 or 1402207_._4_._peg_._464.
- 10-Formyltetrahydrofolate + AICAR ⇌ Tetrahydrofolate + FAICAR in the cytosol. 10-Formyltetrahydrofolate:5'-phosphoribosyl-5-amino-4-imidazolecarboxamide formyltransferase (EC 2.1.2.3), encoded by 1402207_._4_._peg_._1236 and 1402207_._4_._peg_._1236.
- 10-Formyltetrahydrofolate + GAR ⇌ H+ + Tetrahydrofolate + N-Formyl-GAR in the cytosol. 10-Formyltetrahydrofolate:5'-phosphoribosylglycinamide formyltransferase (EC 2.1.2.2), encoded by 1402207_._4_._peg_._1235 or 1402207_._4_._peg_._1235.
- H2O + ATP + L-Glutamine + N-Formyl-GAR → ADP + Phosphate + L-Glutamate + H+ + 5'-Phosphoribosylformylglycinamidine in the cytosol. 5'-Phosphoribosylformylglycinamide:L-glutamine amido-ligase (ADP-forming) (EC 6.3.5.3), encoded by (1402207_._4_._peg_._1232 or 1402207_._4_._peg_._457) and 1402207_._4_._peg_._458 and 1402207_._4_._peg_._459.
- ATP + 5'-Phosphoribosylformylglycinamidine ⇌ ADP + Phosphate + H+ + AIR in the cytosol. 2-(Formamido)-N1-(5-phosphoribosyl)acetamidine cyclo-ligase (ADP-forming) (EC 6.3.3.1), encoded by 1402207_._4_._peg_._1234 or 1402207_._4_._peg_._1234.
- H2O + IMP ⇌ FAICAR in the cytosol. IMP 1,2-hydrolase (decyclizing) (EC 2.1.2.3, 3.5.4.10), encoded by 1402207_._4_._peg_._1236 and 1402207_._4_._peg_._1236.
- H2O + NAD + IMP ⇌ NADH + H+ + XMP in the cytosol. IMP:NAD+ oxidoreductase (EC 1.1.1.205), encoded by 1402207_._4_._peg_._952.
- ATP + H+ + GMP ⇌ ADP + GDP in the cytosol. ATP:GMP phosphotransferase (EC 2.7.4.8), encoded by 1402207_._4_._peg_._58 or 1402207_._4_._peg_._58.
- PRPP + HYXN → PPi + H+ + IMP in the cytosol. IMP:diphosphate phospho-D-ribosyltransferase (EC 2.4.2.8), encoded by 1402207_._4_._peg_._1225.
- PRPP + XAN → PPi + H+ + XMP in the cytosol. XMP:pyrophosphate phosphoribosyltransferase (EC 2.4.2.22, 2.4.2.8), encoded by 1402207_._4_._peg_._1225 or 1402207_._4_._peg_._534.
- PRPP + Adenine → PPi + AMP + H+ in the cytosol. AMP:diphosphate phospho-D-ribosyltransferase (EC 2.4.2.7, 2.4.2.8), encoded by 1402207_._4_._peg_._974.
- H2O + L-Glutamine + PRPP → PPi + L-Glutamate + H+ + 5-Phosphoribosylamine in the cytosol. 5-phosphoribosylamine:diphosphate phospho-alpha-D-ribosyltransferase (glutamate-amidating) (EC 2.4.2.14), encoded by 1402207_._4_._peg_._1233.
- ATP + Glycine + 5-Phosphoribosylamine → ADP + Phosphate + H+ + GAR in the cytosol. 5-Phospho-D-ribosylamine:glycine ligase (ADP-forming) (EC 6.3.4.13), encoded by 1402207_._4_._peg_._1237.
- ATP + L-Aspartate + 5'-Phosphoribosyl-4-carboxy-5-aminoimidazole → ADP + Phosphate + H+ + SAICAR in the cytosol. 1-(5-Phosphoribosyl)-5-amino-4-carboxyimidazole:L-aspartate ligase (ADP-forming) (EC 6.3.2.6), encoded by 1402207_._4_._peg_._460 or 1402207_._4_._peg_._1234.
- H2O + ADPribose → AMP + 2 H+ + ribose-5-phosphate in the cytosol. ADPribose ribophosphohydrolase (EC 3.6.1.-, 3.6.1.13, 3.6.1.21), encoded by 1402207_._4_._peg_._1970.
- ATP + Deoxyadenosine ⇌ ADP + H+ + dAMP in the cytosol. ATP:deoxyadenosine 5'-phosphotransferase (EC 2.7.1.76), encoded by (1402207_._4_._peg_._2022 or 1402207_._4_._peg_._467) and (1402207_._4_._peg_._2022 or 1402207_._4_._peg_._467).
- ATP + H+ + dAMP ⇌ ADP + dADP in the cytosol. ATP:dAMP phosphotransferase (EC 2.7.4.11, 2.7.4.3), encoded by 1402207_._4_._peg_._1830.
- ADP + trdrd → H2O + dADP + trdox in the cytosol. 2'-Deoxyadenosine 5'-diphosphate:oxidized-thioredoxin 2'-oxidoreductase (EC 1.17.4.1), encoded by 1402207_._4_._peg_._1149 and 1402207_._4_._peg_._1150 and 1402207_._4_._peg_._1151.
- ATP + GTP ⇌ AMP + 2 H+ + Guanosine 5'-triphosphate,3'-diphosphate in the cytosol. ATP:GTP 3'-diphosphotransferase (EC 2.7.6.5), encoded by 1402207_._4_._peg_._79 or 1402207_._4_._peg_._872.
- ATP + Adenosine ⇌ ADP + AMP + H+ in the cytosol. ATP:adenosine 5'-phosphotransferase (EC 2.7.1.20, 2.7.1.74), encoded by 1402207_._4_._peg_._1449.
- GDP + trdrd → H2O + dGDP + trdox in the cytosol. 2'-Deoxyguanosine 5'-diphosphate:oxidized-thioredoxin 2'-oxidoreductase (EC 1.17.4.1), encoded by 1402207_._4_._peg_._1149 and 1402207_._4_._peg_._1150 and 1402207_._4_._peg_._1151.
- H2O + 5-Hydroxyisourate → H+ + 5-Hydroxy-2-oxo-4-ureido-2,5-dihydro-1H-imidazole-5-carboxylate in the cytosol. 5-Hydroxyisourate amidohydrolase (EC 3.5.2.17), encoded by 1402207_._4_._peg_._1213 or 1402207_._4_._peg_._195.
- 5-Hydroxy-2-oxo-4-ureido-2,5-dihydro-1H-imidazole-5-carboxylate → CO2 + (R)-Allantoin in the cytosol. rxn04457, no gene assigned.
- ATP + trdrd → H2O + dATP + trdox in the cytosol. 2'-Deoxyadenosine 5'-triphosphate:oxydized-thioredoxin 2'-oxidoreductase (EC 1.17.4.2), encoded by 1402207_._4_._peg_._511.